Toluene degradation - Burkholderia mallei 23344
KEGG pathway bmal00623
Organism: Burkholderia mallei 23344 (Prokaryotes > Bacteria > Betaproteobacteria > Burkholderia)
Projected from a reference pathway through KEGG orthologs, so not all of it need apply to this organism.
Class: Metabolism > Xenobiotics biodegradation and metabolism

Reactions
* Benzaldehyde => Benzoate. Benzaldehyde + NAD+ + H2O <=> Benzoate + NADH + H+ (R01419, EC 1.2.1.28). Catalysed by benzaldehyde dehydrogenase (NAD): DM55_1742.
* 3-Hydroxybenzaldehyde => 3-Hydroxybenzoate. 3-Hydroxybenzaldehyde + NAD+ + H2O <=> 3-Hydroxybenzoate + NADH + H+ (R07667, EC 1.2.1.28). Catalysed by benzaldehyde dehydrogenase (NAD): DM55_1742.
* 4-Hydroxybenzaldehyde => 4-Hydroxybenzoate. 4-Hydroxybenzaldehyde + NAD+ + H2O <=> 4-Hydroxybenzoate + NADH + H+ (R01293, EC 1.2.1.28). Catalysed by benzaldehyde dehydrogenase (NAD): DM55_1742.
* 4-Methylcatechol => 3-Methyl-cis,cis-hexadienedioate. 4-Methylcatechol + Oxygen <=> 3-Methyl-cis,cis-hexadienedioate (R05299, EC 1.13.11.1). Catalysed by catechol 1,2-dioxygenase: catA (DM55_3518).
* 3-Methyl-cis,cis-hexadienedioate => 4-Methylmuconolactone. 4-Methylmuconolactone <=> 3-Methyl-cis,cis-hexadienedioate (R05300, EC 5.5.1.1). Catalysed by muconate cycloisomerase: DM55_3517.
* 3-Methyl-cis,cis-hexadienedioate <=> 3-Methylmuconolactone (R09229, EC 5.5.1.1). Catalysed by muconate cycloisomerase: DM55_3517.
* 3-Chloro-2-methyldienelactone => 3-Chloro-2-methylmaleylacetate. 3-Chloro-2-methyldienelactone + H2O <=> 3-Chloro-2-methylmaleylacetate (R09220, EC 3.1.1.45). Catalysed by carboxymethylenebutenolidase: DM55_3414.
* 2-Chloro-5-methyl-cis-dienelactone => 2-Chloro-5-methylmaleylacetate. 2-Chloro-5-methyl-cis-dienelactone + H2O <=> 2-Chloro-5-methylmaleylacetate (R09222, EC 3.1.1.45). Catalysed by carboxymethylenebutenolidase: DM55_3414.
